One subsystem of 2702.456 (emmamglass/bacterialvaginosis_interactions), a genome-scale metabolic model of Gardnerella vaginalis: 12 reactions and 11 genes.
The model file names no subsystems; reactions are grouped by the subsystem or pathway that their identifiers have in BiGG, VMH, KEGG or MetaCyc, so a group may be only a fragment of its pathway.
Gene identifiers with a prefix, such as poc:NCTC13071_01717, appear to be sequence matches in KEGG and can belong to other species.

1. NAD diphosphatase, EC 3.6.1.22, 3.6.1.9
   H2O + NAD → AMP + 2 H+ + Nicotinamide ribonucleotide  (cytosol)
   Genes: poc:NCTC13071_01717

2. Nicotinamide ribonucleotide phosphohydrolase, EC 3.1.3.5
   Nicotinamide ribonucleotide + H2O ⇌ N-Ribosylnicotinamide + Phosphate  (cytosol)
   Genes: bana:BARAN1_0251

3. Atp:Nicotinamide-Nucleotide Adenylyltransferase, Nucleus, EC 2.7.7.1, 2.7.7.18
   ATP + Nicotinamide ribonucleotide ⇌ NAD + PPi  (cytosol)
   Genes: gva:HMPREF0424_1016 or mul:MUL_3692

4. Nicotinamide-D-ribonucleotide amidohydrolase, EC 3.5.1.42
   H2O + Nicotinamide ribonucleotide ⇌ NH3 + Nicotinate ribonucleotide  (cytosol)
   Genes: gvg:HMPREF0421_20869

5. Nicotinate D-ribonucleotide phosphohydrolase, EC 3.1.3.5
   Nicotinate ribonucleotide + H2O → Nicotinate D-ribonucleoside + Phosphate  (cytosol)
   Genes: bana:BARAN1_0251

6. Nicotinate Phosphoribosyltransferase, EC 2.4.2.11
   PPi + Nicotinate ribonucleotide ⇌ Niacin + PRPP  (cytosol)
   Genes: aaxa:NCTC10138_01451 or gva:HMPREF0424_0330

7. Nicotinamidase, EC 3.5.1.19, 3.5.1.4
   Nicotinamide + H2O ⇌ NH3 + Niacin  (cytosol)
   Genes: tep:TepRe1_1603

8. Deamino-NAD+ nucleotidohydrolase, EC 3.6.1.22, 3.6.1.9
   Deamido-NAD + H2O ⇌ AMP + 2 H+ + Nicotinate ribonucleotide  (cytosol)
   Genes: poc:NCTC13071_01717

9. Atp:Nicotinamide-Nucleotide Adenylyltransferase, Nucleus, EC 2.7.7.1, 2.7.7.18
   ATP + Nicotinate ribonucleotide → PPi + Deamido-NAD  (cytosol)
   Genes: gva:HMPREF0424_1016 or mul:MUL_3692

10. Nad(+) Synthase (Glutamine-Hydrolysing), EC 6.3.5.1
   H2O + ATP + L-Glutamine + Deamido-NAD → NAD + PPi + AMP + L-Glutamate + 2 H+  (cytosol)
   Genes: gva:HMPREF0424_0887

11. Nad(P)(+) Transhydrogenase (B-Specific), EC 1.6.1.1, 1.6.1.2, 1.6.1.3
   NAD + NADPH ⇌ NADH + NADP  (cytosol)
   Genes: lxx:Lxx22580

12. Rxnbwi-19.X, EC 2.7.1.23
   ATP + NAD ⇌ NADP + ADP + H+  (cytosol)
   Genes: gvg:HMPREF0421_20594

Subsystem: Nicotinate and nicotinamide metabolism